S1_minglc_871_04-11-2021 (andreas-wagner-uzh/community-assembly-2022): Transport (part 1 of 3)
Organism: an organism or community that the file does not name
775 reactions.
The model file names no subsystems; reactions are grouped by the subsystem or pathway that their identifiers have in BiGG, VMH, KEGG or MetaCyc, so a group may be only a fragment of its pathway.

reaction | equation | compartment | EC | gene rule | PMID
ijo1366_T_ECOLI_1392_14GLUCANtexi | 14glucan [extracellular space] → 14glucan [periplasm] | several | - | - | -
ijo1366_T_ECOLI_1393_14GLUCANabcpp | 14glucan [periplasm] + H2O [cytosol] + ATP [cytosol] → 14glucan [cytosol] + ADP [cytosol] + Phosphate [cytosol] + H+ [cytosol] | several | - | - | -
ijo1366_T_ECOLI_2034_SULFACtex | sulfac [extracellular space] ⇌ sulfac [periplasm] | several | - | - | -
ijo1366_T_ECOLI_1633_SULFACabcpp | H2O [cytosol] + ATP [cytosol] + sulfac [periplasm] → ADP [cytosol] + Phosphate [cytosol] + H+ [cytosol] + Sulfoacetate [cytosol] | several | - | - | -
ECOLI_1464_ACOLIPAtex_nottransport | acolipa [periplasm] → acolipa [extracellular space] | several | - | - | -
ijo1366_T_ECOLI_1935_MALDtex | D-Malate [extracellular space] ⇌ D-Malate [periplasm] | several | - | - | -
ijo1366_T_ECOLI_1367_MALDt2_2pp | 2 H+ [periplasm] + D-Malate [periplasm] → 2 H+ [cytosol] + mal-D [cytosol] | several | - | - | -
ijo1366_T_ECOLI_1818_GLYCAtex | Glycerate [extracellular space] ⇌ Glycerate [periplasm] | several | - | - | -
ijo1366_T_ECOLI_1819_GLYCAt2rpp | H+ [periplasm] + Glycerate [periplasm] ⇌ H+ [cytosol] + glyc-R [cytosol] | several | - | - | -
ijo1366_T_ECOLI_1544_CTBTabcpp | H2O [cytosol] + ATP [cytosol] + 4-(Trimethylammonio)but-2-enoate [periplasm] → ADP [cytosol] + Phosphate [cytosol] + H+ [cytosol] + 4-(Trimethylammonio)but-2-enoate [cytosol] | several | - | - | -
ijo1366_T_ECOLI_1677_CTBTt2rpp | H+ [periplasm] + 4-(Trimethylammonio)but-2-enoate [periplasm] ⇌ H+ [cytosol] + 4-(Trimethylammonio)but-2-enoate [cytosol] | several | - | - | -
ijo1366_T_ECOLI_1603_PA181abcpp | H2O [cytosol] + ATP [cytosol] + 1,2-dioctadec-11-enoyl-sn-glycerol 3-phosphate [cytosol] → ADP [cytosol] + Phosphate [cytosol] + H+ [cytosol] + pa181 [periplasm] | several | - | - | -
ijo1366_T_ECOLI_1693_DAMPtex | dAMP [extracellular space] ⇌ dAMP [periplasm] | several | - | - | -
ijo1366_T_ECOLI_1997_ORNtex | 2,5-Diaminopentanoate [extracellular space] ⇌ 2,5-Diaminopentanoate [periplasm] | several | - | - | -
ijo1366_T_ECOLI_1596_ORNabcpp | H2O [cytosol] + ATP [cytosol] + 2,5-Diaminopentanoate [periplasm] → ADP [cytosol] + Phosphate [cytosol] + H+ [cytosol] + orn [cytosol] | several | - | - | -
ijo1366_T_ECOLI_1996_PTRCORNt7pp | ptrc [periplasm] + orn [cytosol] ⇌ Putrescine [cytosol] + 2,5-Diaminopentanoate [periplasm] | several | - | - | -
ijo1366_T_ECOLI_1510_ARGORNt7pp | arg-L [periplasm] + orn [cytosol] ⇌ L-Arginine [cytosol] + 2,5-Diaminopentanoate [periplasm] | several | - | - | -
ijo1366_T_ECOLI_1507_ARGt3pp | L-Arginine [cytosol] + H+ [periplasm] → arg-L [periplasm] + H+ [cytosol] | several | - | - | -
ijo1366_T_ECOLI_1508_ARGtex | arg-L [extracellular space] ⇌ arg-L [periplasm] | several | - | - | -
ijo1366_T_ECOLI_1509_ARGabcpp | H2O [cytosol] + ATP [cytosol] + arg-L [periplasm] → ADP [cytosol] + Phosphate [cytosol] + L-Arginine [cytosol] + H+ [cytosol] | several | - | - | -
ijo1366_T_ECOLI_1476_ARGAGMt7pp | arg-L [periplasm] + agm [cytosol] ⇌ L-Arginine [cytosol] + agm [periplasm] | several | - | - | -
ijo1366_T_ECOLI_1477_AGMtex | agm [extracellular space] ⇌ agm [periplasm] | several | - | - | -
ijo1366_T_ECOLI_1763_FUMtex | Fumarate [extracellular space] ⇌ Fumarate [periplasm] | several | - | - | -
ijo1366_T_ECOLI_1764_FUMt2_2pp | 2 H+ [periplasm] + Fumarate [periplasm] → 2 H+ [cytosol] + fum [cytosol] | several | - | - | -
T_ECOLI_1766_SUCFUMtpp | Succinate [cytosol] + Fumarate [periplasm] ⇌ succ [periplasm] + fum [cytosol] | several | - | - | -
ijo1366_T_ECOLI_2032_SUCCtex | Succinate [extracellular space] ⇌ succ [periplasm] | several | - | - | -
ijo1366_T_ECOLI_1373_SUCCt2_2pp | succ [periplasm] + 2 H+ [periplasm] → Succinate [cytosol] + 2 H+ [cytosol] | several | - | - | -
ijo1366_T_ECOLI_2031_TARTRt7pp | Succinate [cytosol] + tartr-L [periplasm] ⇌ succ [periplasm] + tartr-L [cytosol] | several | - | - | -
ijo1366_T_ECOLI_1377_SUCCt2_3pp | succ [periplasm] + 3 H+ [periplasm] → Succinate [cytosol] + 3 H+ [cytosol] | several | - | - | -
ijo1366_T_ECOLI_1879_SUCCt3pp | Succinate [cytosol] + H+ [periplasm] → succ [periplasm] + H+ [cytosol] | several | - | - | -
ijo1366_T_ECOLI_1658_CITt7pp | Succinate [cytosol] + cit [periplasm] → succ [periplasm] + Citrate [cytosol] | several | - | - | -
ijo1366_CITt3pp: Citrate transport out via proton antiport (periplasm) | H+ [periplasm] + Citrate [cytosol] → H+ [cytosol] + cit [periplasm] | several | - | - | -
ijo1366_T_ECOLI_1657_CITtex | cit [extracellular space] ⇌ cit [periplasm] | several | - | - | -
ijo1366_T_ECOLI_1765_FUMt2_3pp | 3 H+ [periplasm] + Fumarate [periplasm] → 3 H+ [cytosol] + fum [cytosol] | several | - | - | -
ijo1366_T_ECOLI_1940_MALTPTtexi | maltpt [extracellular space] → maltpt [periplasm] | several | - | - | -
ijo1366_T_ECOLI_1584_MALTPTabcpp | H2O [cytosol] + ATP [cytosol] + maltpt [periplasm] → ADP [cytosol] + Phosphate [cytosol] + H+ [cytosol] + Maltopentaose [cytosol] | several | - | - | -
ijo1366_T_ECOLI_1410_2AGPE181tipp | 2agpe181 [periplasm] → 2-Acyl-sn-glycero-3-phosphoethanolamine (n-C18:1) [cytosol] | several | - | - | -
ijo1366_T_ECOLI_1426_2AGPA160tipp | 2hdecg3p [periplasm] → 2-hexadecanoyl-sn-glycerol 3-phosphate [cytosol] | several | - | - | -
ijo1366_T_ECOLI_2022_SBTtex | Sorbitol [extracellular space] ⇌ Sorbitol [periplasm] | several | - | - | -
ijo1366_T_ECOLI_2001_SBTptspp | Phosphoenolpyruvate [cytosol] + Sorbitol [periplasm] → Pyruvate [cytosol] + sbt6p [cytosol] | several | - | - | -
ijo1366_T_ECOLI_1874_PYRt2rpp | pyr [periplasm] + H+ [periplasm] ⇌ Pyruvate [cytosol] + H+ [cytosol] | several | - | - | -
ijo1366_T_ECOLI_2009_PPALtpp | Propanal [cytosol] ⇌ Propanal [periplasm] | several | - | - | -
ijo1366_T_ECOLI_2010_PPALtex | ppal [extracellular space] ⇌ Propanal [periplasm] | several | - | - | -
ijo1366_T_ECOLI_2014_PROGLYtex | progly [extracellular space] ⇌ progly [periplasm] | several | - | - | -
ijo1366_T_ECOLI_1628_PROGLYabcpp | H2O [cytosol] + ATP [cytosol] + progly [periplasm] → ADP [cytosol] + Phosphate [cytosol] + H+ [cytosol] + L-Prolinylglycine [cytosol] | several | - | - | -
ijo1366_T_ECOLI_1737_FE3DCITtonex | H+ [periplasm] + fe3dcit [extracellular space] → H+ [cytosol] + fe3dcit [periplasm] | several | - | - | -
ijo1366_T_ECOLI_1553_FE3DCITabcpp | H2O [cytosol] + ATP [cytosol] + fe3dcit [periplasm] → ADP [cytosol] + Phosphate [cytosol] + H+ [cytosol] + 2 Citrate [cytosol] + fe3 [cytosol] | several | - | - | -
ijo1366_T_ECOLI_2064_UREAtex | urea [extracellular space] ⇌ urea [periplasm] | several | - | - | -
ijo1366_T_ECOLI_2065_UREAtpp | urea [periplasm] ⇌ urea [cytosol] | several | - | - | -
ijo1366_T_ECOLI_1998_OROTtex | orot [extracellular space] ⇌ orot [periplasm] | several | - | - | -
ijo1366_T_ECOLI_1372_OROTt2_2pp | 2 H+ [periplasm] + orot [periplasm] → 2 H+ [cytosol] + orot [cytosol] | several | - | - | -
ijo1366_T_ECOLI_1460_ACMUMtex | acmum [extracellular space] → acmum [periplasm] | several | - | - | -
ijo1366_T_ECOLI_1461_ACMUMptspp | Phosphoenolpyruvate [cytosol] + acmum [periplasm] → Pyruvate [cytosol] + N-acetylmuramate 6-phosphate [cytosol] | several | - | - | -
ijo1366_T_ECOLI_1929_LCTStex | lcts [extracellular space] ⇌ LACT [periplasm] | several | - | - | -
ijo1366_T_ECOLI_1853_LCTStpp | H+ [periplasm] + LACT [periplasm] ⇌ H+ [cytosol] + LACT [cytosol] | several | - | - | -
ijo1366_T_ECOLI_1852_LCTSt3ipp | H+ [periplasm] + LACT [cytosol] → H+ [cytosol] + LACT [periplasm] | several | - | - | -
ijo1366_T_ECOLI_1903_H2St1pp | H2S [cytosol] → h2s [periplasm] | several | - | - | -
ijo1366_T_ECOLI_1904_H2Stex | h2s [extracellular space] ⇌ h2s [periplasm] | several | - | - | -
ijo1366_T_ECOLI_1957_MMETtex | mmet [extracellular space] ⇌ mmet [periplasm] | several | - | - | -
ijo1366_T_ECOLI_1860_MMETt2pp | H+ [periplasm] + mmet [periplasm] → H+ [cytosol] + mmet [cytosol] | several | - | - | -
ijo1366_T_ECOLI_1947_MANGLYCtex | manglyc [extracellular space] ⇌ manglyc [periplasm] | several | - | - | -
ijo1366_T_ECOLI_1948_MANGLYCptspp | Phosphoenolpyruvate [cytosol] + manglyc [periplasm] → Pyruvate [cytosol] + 2(alpha-D-Mannosyl-6-phosphate)-D-glycerate [cytosol] | several | - | - | -
ijo1366_T_ECOLI_1761_FUCtex | fuc-L [extracellular space] ⇌ fuc-L [periplasm] | several | - | - | -
ijo1366_T_ECOLI_1762_FUCtpp | H+ [periplasm] + fuc-L [periplasm] ⇌ H+ [cytosol] + fuc-L [cytosol] | several | - | - | -
ijo1366_T_ECOLI_1800_GLCNtex | glcn [extracellular space] ⇌ glcn [periplasm] | several | - | - | -
ijo1366_T_ECOLI_1801_GLCNt2rpp | H+ [periplasm] + glcn [periplasm] ⇌ H+ [cytosol] + glcn [cytosol] | several | - | - | -
ijo1366_T_ECOLI_2033_SUCRtex | sucr [extracellular space] ⇌ sucr [periplasm] | several | - | - | -
ijo1366_T_ECOLI_2002_SUCptspp | Phosphoenolpyruvate [cytosol] + sucr [periplasm] → Pyruvate [cytosol] + suc6p [cytosol] | several | - | - | -
ijo1366_T_ECOLI_1543_CRNabcpp | H2O [cytosol] + ATP [cytosol] + crn [periplasm] → ADP [cytosol] + Phosphate [cytosol] + H+ [cytosol] + crn [cytosol] | several | - | - | -
ijo1366_T_ECOLI_1674_CRNt2rpp | H+ [periplasm] + crn [periplasm] ⇌ H+ [cytosol] + crn [cytosol] | several | - | - | -
ijo1366_T_ECOLI_2007_PNTOtex | pnto-R [extracellular space] ⇌ pnto-R [periplasm] | several | - | - | -
ijo1366_T_ECOLI_1969_PNTOt4pp | pnto-R [periplasm] + na1 [periplasm] → pnto-R [cytosol] + na1 [cytosol] | several | - | - | -
ijo1366_T_ECOLI_1864_NAt3pp | H+ [periplasm] + na1 [cytosol] → H+ [cytosol] + na1 [periplasm] | several | - | - | -
ijo1366_T_ECOLI_1813_GLYt4pp | gly [periplasm] + na1 [periplasm] → Glycine [cytosol] + na1 [cytosol] | several | - | - | -
ijo1366_GLYt2pp_copy2 | gly [periplasm] + H+ [periplasm] ⇌ Glycine [cytosol] + H+ [cytosol] | several | - | - | -
ijo1366_T_ECOLI_1369_NAt3_2pp | 2 H+ [periplasm] + na1 [cytosol] → 2 H+ [cytosol] + na1 [periplasm] | several | - | - | -
ijo1366_T_ECOLI_1810_GLUt4pp | glu-L [periplasm] + na1 [periplasm] → L-Glutamate [cytosol] + na1 [cytosol] | several | - | - | -
ijo1366_T_ECOLI_1809_GLUt2rpp | glu-L [periplasm] + H+ [periplasm] ⇌ L-Glutamate [cytosol] + H+ [cytosol] | several | - | - | -
ijo1366_T_ECOLI_1440_GLUABUTt7pp | glu-L [periplasm] + 4abut [cytosol] ⇌ L-Glutamate [cytosol] + 4abut [periplasm] | several | - | - | -
ijo1366_T_ECOLI_1442_ABUTt2pp | H+ [periplasm] + 4abut [periplasm] → H+ [cytosol] + 4abut [cytosol] | several | - | - | -
ijo1366_T_ECOLI_1441_ABUTtex | 4abut [extracellular space] ⇌ 4abut [periplasm] | several | - | - | -
ijo1366_T_ECOLI_1375_NAt3_1p5pp | 3 H+ [periplasm] + 2 na1 [cytosol] → 3 H+ [cytosol] + 2 na1 [periplasm] | several | - | - | -
ijo1366_T_ECOLI_1972_SERt4pp | ser-L [periplasm] + na1 [periplasm] → L-Serine [cytosol] + na1 [cytosol] | several | - | - | -
ijo1366_T_ECOLI_1877_SERt2rpp | ser-L [periplasm] + H+ [periplasm] ⇌ L-Serine [cytosol] + H+ [cytosol] | several | - | - | -
ijo1366_T_ECOLI_1647_CAt6pp | Ca2+ [cytosol] + na1 [periplasm] ⇌ ca2 [periplasm] + na1 [cytosol] | several | - | - | -
ijo1366_T_ECOLI_1648_CA2tex | ca2 [extracellular space] ⇌ ca2 [periplasm] | several | - | - | -
ijo1366_T_ECOLI_1448_ACt4pp | ac [periplasm] + na1 [periplasm] → Acetate [cytosol] + na1 [cytosol] | several | - | - | -
ijo1366_T_ECOLI_1447_ACt2rpp | ac [periplasm] + H+ [periplasm] ⇌ Acetate [cytosol] + H+ [cytosol] | several | - | - | -
ijo1366_T_ECOLI_1827_GLYCLTt4pp | glyclt [periplasm] + na1 [periplasm] → glyclt [cytosol] + na1 [cytosol] | several | - | - | -
ijo1366_T_ECOLI_1826_GLYCLTt2rpp | H+ [periplasm] + glyclt [periplasm] ⇌ H+ [cytosol] + glyclt [cytosol] | several | - | - | -
ijo1366_T_ECOLI_1971_PROt4pp | pro-L [periplasm] + na1 [periplasm] → L-Proline [cytosol] + na1 [cytosol] | several | - | - | -
ijo1366_T_ECOLI_1871_PROt2rpp | H+ [periplasm] + pro-L [periplasm] ⇌ H+ [cytosol] + L-Proline [cytosol] | several | - | - | -
ijo1366_T_ECOLI_1970_PPAt4pp | ppa [periplasm] + na1 [periplasm] → ppa [cytosol] + na1 [cytosol] | several | - | - | -
ijo1366_T_ECOLI_1973_THRt4pp | thr-L [periplasm] + na1 [periplasm] → L-Threonine [cytosol] + na1 [cytosol] | several | - | - | -
ijo1366_T_ECOLI_1880_THRt2pp | H+ [periplasm] + L-Threonine [cytosol] → H+ [cytosol] + thr-L [periplasm] | several | - | - | -
ijo1366_T_ECOLI_1636_THRabcpp | H2O [cytosol] + ATP [cytosol] + thr-L [periplasm] → ADP [cytosol] + Phosphate [cytosol] + H+ [cytosol] + L-Threonine [cytosol] | several | - | - | -
ijo1366_T_ECOLI_1881_THRt2rpp | H+ [periplasm] + thr-L [periplasm] ⇌ H+ [cytosol] + L-Threonine [cytosol] | several | - | - | -
ijo1366_T_ECOLI_2039_THRtex | thr-L [extracellular space] ⇌ thr-L [periplasm] | several | - | - | -
ijo1366_T_ECOLI_1918_INOSTt4pp | inost [periplasm] + na1 [periplasm] → inost [cytosol] + na1 [cytosol] | several | - | - | -
ijo1366_T_ECOLI_1487_ALAt4pp | L-Alanine [periplasm] + na1 [periplasm] → L-Alanine [cytosol] + na1 [cytosol] | several | - | - | -
ijo1366_ALAt2pp_copy2 | L-Alanine [periplasm] + H+ [periplasm] ⇌ L-Alanine [cytosol] + H+ [cytosol] | several | - | - | -
ijo1366_T_ECOLI_1806_GLCUR1Ptex | glcur1p [extracellular space] ⇌ glcur1p [periplasm] | several | - | - | -
ijo1366_T_ECOLI_1785_GALTtex | galt [extracellular space] ⇌ galt [periplasm] | several | - | - | -
ijo1366_T_ECOLI_1786_GALTptspp | Phosphoenolpyruvate [cytosol] + galt [periplasm] → Pyruvate [cytosol] + galt1p [cytosol] | several | - | - | -
ijo1366_T_ECOLI_1772_G3PStex | g3ps [extracellular space] ⇌ g3ps [periplasm] | several | - | - | -
ijo1366_T_ECOLI_1563_G3PSabcpp | H2O [cytosol] + ATP [cytosol] + g3ps [periplasm] → ADP [cytosol] + Phosphate [cytosol] + H+ [cytosol] + g3ps [cytosol] | several | - | - | -
T_ECOLI_254_DM_4HBA | 4hba [cytosol] → 4hba [extracellular space] | several | - | - | -
ijo1366_T_ECOLI_1615_PG161abcpp | H2O [cytosol] + ATP [cytosol] + Phosphatidylglycerol (dihexadec-9-enoyl, n-C16:1) [cytosol] → ADP [cytosol] + Phosphate [cytosol] + H+ [cytosol] + pg161 [periplasm] | several | - | - | -
ijo1366_T_ECOLI_1457_ACGAM1Ptex | acgam1p [extracellular space] ⇌ acgam1p [periplasm] | several | - | - | -
ijo1366_T_ECOLI_2074_Zn2tex | zn2 [extracellular space] ⇌ Zn2+ [periplasm] | several | - | - | -
ijo1366_T_ECOLI_1642_ZNabcpp | H2O [cytosol] + ATP [cytosol] + Zn2+ [periplasm] → ADP [cytosol] + Phosphate [cytosol] + Zn2+ [cytosol] + H+ [cytosol] | several | - | - | -
ijo1366_T_ECOLI_1896_ZN2t3pp | Zn2+ [cytosol] + H+ [periplasm] → Zn2+ [periplasm] + H+ [cytosol] | several | - | - | -
ijo1366_T_ECOLI_2075_ZN2tpp | Zn2+ [periplasm] → Zn2+ [cytosol] | several | - | - | -
ijo1366_T_ECOLI_1641_ZN2abcpp | H2O [cytosol] + ATP [cytosol] + Zn2+ [cytosol] → ADP [cytosol] + Phosphate [cytosol] + Zn2+ [periplasm] + H+ [cytosol] | several | - | - | -
ijo1366_T_ECOLI_1723_ETHAtex | etha [extracellular space] ⇌ etha [periplasm] | several | - | - | -
ijo1366_T_ECOLI_1724_ETHAt2pp | H+ [periplasm] + etha [periplasm] → H+ [cytosol] + etha [cytosol] | several | - | - | -
ijo1366_T_ECOLI_1598_PA140abcpp | H2O [cytosol] + ATP [cytosol] + 1,2-ditetradecanoyl-sn-glycerol 3-phosphate [cytosol] → ADP [cytosol] + Phosphate [cytosol] + H+ [cytosol] + pa140 [periplasm] | several | - | - | -
ijo1366_T_ECOLI_1414_2AGPG160tipp | 2agpg160 [periplasm] → 2-Acyl-sn-glycero-3-phosphoglycerol (n-C16:0) [cytosol] | several | - | - | -
ijo1366_T_ECOLI_1455_ACGAtex | acgam [extracellular space] ⇌ acgam [periplasm] | several | - | - | -
ijo1366_T_ECOLI_1456_ACGAptspp | Phosphoenolpyruvate [cytosol] + acgam [periplasm] → Pyruvate [cytosol] + acgam6p [cytosol] | several | - | - | -
ijo1366_T_ECOLI_1725_ETHSO3tex | ethso3 [extracellular space] ⇌ ethso3 [periplasm] | several | - | - | -
ijo1366_T_ECOLI_1550_ETHSO3abcpp | H2O [cytosol] + ATP [cytosol] + ethso3 [periplasm] → ADP [cytosol] + Phosphate [cytosol] + H+ [cytosol] + Ethanesulfonate [cytosol] | several | - | - | -
ijo1366_T_ECOLI_1750_FORtex | for [extracellular space] ⇌ for [periplasm] | several | - | - | -
ECOLI_1752_FDH4pp_nottransport | for [periplasm] + 2 H+ [cytosol] + Q [cytosol] → CO2 [cytosol] + H+ [periplasm] + QH2 [cytosol] | several | - | - | -
ijo1366_ECOLI_1987_NO3R1bpp_nottransport | Nitrate [periplasm] + QH2 [cytosol] → H2O [periplasm] + Nitrite [periplasm] + Q [cytosol] | several | - | - | -
ijo1366_T_ECOLI_1366_NTRIR4pp | 2 H+ [periplasm] + Nitrite [periplasm] + 3 Menaquinol [cytosol] → 2 H2O [periplasm] + 3 mql7 [cytosol] + nh4 [periplasm] | several | - | - | -
ijo1366_T_ECOLI_1360_HYD2pp | 2 H+ [cytosol] + H2 [cytosol] + mql7 [cytosol] → 2 H+ [periplasm] + Menaquinol [cytosol] | several | - | - | -
ijo1366_ECOLI_1709_DMSOR1pp_nottransport | Menaquinol [cytosol] + DMSO [periplasm] → H2O [periplasm] + Methyl sulfide [periplasm] + mql7 [cytosol] | several | - | - | -
ijo1366_T_ECOLI_1707_DMStex | dms [extracellular space] ⇌ Methyl sulfide [periplasm] | several | - | - | -
ijo1366_T_ECOLI_1379_NADH17pp | NADH [cytosol] + 4 H+ [cytosol] + mql7 [cytosol] → NAD [cytosol] + 3 H+ [periplasm] + Menaquinol [cytosol] | several | - | - | -
ijo1366_ECOLI_1963_NO3R2bpp_nottransport | Nitrate [periplasm] + Menaquinol [cytosol] → H2O [periplasm] + Nitrite [periplasm] + mql7 [cytosol] | several | - | - | -
ijo1366_T_ECOLI_1866_NO2t2rpp | H+ [periplasm] + Nitrite [periplasm] ⇌ H+ [cytosol] + no2 [cytosol] | several | - | - | -
ijo1366_T_ECOLI_1984_NO3t7pp | no2 [cytosol] + Nitrate [periplasm] → Nitrite [periplasm] + no3 [cytosol] | several | - | - | -
ijo1366_T_ECOLI_1371_NTRIR3pp | 2 H+ [periplasm] + Nitrite [periplasm] + 3 QH2 [cytosol] → 2 H2O [periplasm] + 3 Q [cytosol] + nh4 [periplasm] | several | - | - | -
ijo1366_ECOLI_1798_GLCDpp_nottransport | H2O [periplasm] + glc-D [periplasm] + Q [cytosol] → H+ [periplasm] + glcn [periplasm] + QH2 [cytosol] | several | - | - | -
ijo1366_T_ECOLI_1378_CYTBO3_4pp | 0.5 O2 [cytosol] + 4 H+ [cytosol] + QH2 [cytosol] → H2O [cytosol] + 4 H+ [periplasm] + Q [cytosol] | several | - | - | -
ijo1366_T_ECOLI_1380_NADH16pp | NADH [cytosol] + 4 H+ [cytosol] + Q [cytosol] → NAD [cytosol] + 3 H+ [periplasm] + QH2 [cytosol] | several | - | - | -
ijo1366_T_ECOLI_1365_NO3R1pp | 2 H+ [cytosol] + no3 [cytosol] + QH2 [cytosol] → H2O [cytosol] + 2 H+ [periplasm] + no2 [cytosol] + Q [cytosol] | several | - | - | -
ijo1366_T_ECOLI_1361_HYD1pp | 2 H+ [cytosol] + H2 [cytosol] + Q [cytosol] → 2 H+ [periplasm] + QH2 [cytosol] | several | - | - | -
ijo1366_T_ECOLI_1359_CYTBDpp | 0.5 O2 [cytosol] + 2 H+ [cytosol] + QH2 [cytosol] → H2O [cytosol] + 2 H+ [periplasm] + Q [cytosol] | several | - | - | -
ijo1366_FDH4pp: Formate dehydrogenase (quinone-8) (periplasm) | for [periplasm] + 2 H+ [cytosol] + Q [cytosol] → co2 [periplasm] + H+ [periplasm] + QH2 [cytosol] | several | - | - | -
ijo1366_T_ECOLI_1985_NO2tex | no2 [extracellular space] ⇌ Nitrite [periplasm] | several | - | - | -
ijo1366_T_ECOLI_1364_NO3R2pp | 2 H+ [cytosol] + no3 [cytosol] + Menaquinol [cytosol] → H2O [cytosol] + 2 H+ [periplasm] + no2 [cytosol] + mql7 [cytosol] | several | - | - | -
ECOLI_1751_FDH5pp_nottransport | for [periplasm] + 2 H+ [cytosol] + mql7 [cytosol] → CO2 [cytosol] + H+ [periplasm] + Menaquinol [cytosol] | several | - | - | -
ijo1366_T_ECOLI_1363_CYTBD2pp | 0.5 O2 [cytosol] + 2 H+ [cytosol] + Menaquinol [cytosol] → H2O [cytosol] + 2 H+ [periplasm] + mql7 [cytosol] | several | - | - | -
ijo1366_FDH5pp: Formate Dehydrogenase (menaquinone-8) (periplasm) | for [periplasm] + 2 H+ [cytosol] + mql7 [cytosol] → co2 [periplasm] + H+ [periplasm] + Menaquinol [cytosol] | several | - | - | -
ijo1366_ECOLI_1863_TMAOR1pp_nottransport | H+ [periplasm] + tmao [periplasm] + Menaquinol [cytosol] → H2O [periplasm] + tma [periplasm] + mql7 [cytosol] | several | - | - | -
ijo1366_T_ECOLI_2043_TMAtex | tma [extracellular space] ⇌ tma [periplasm] | several | - | - | -
ijo1366_T_ECOLI_1753_FORt2pp | for [periplasm] + H+ [periplasm] → for [cytosol] + H+ [cytosol] | several | - | - | -
ijo1366_T_ECOLI_1749_FORtppi | for [cytosol] → for [periplasm] | several | - | - | -
ijo1366_T_ECOLI_1823_GLYC3Ptex | glyc3p [extracellular space] ⇌ glyc3p [periplasm] | several | - | - | -
ijo1366_T_ECOLI_1569_GLYC3Pabcpp | H2O [cytosol] + ATP [cytosol] + glyc3p [periplasm] → ADP [cytosol] + Phosphate [cytosol] + H+ [cytosol] + Glycerol-3-phosphate [cytosol] | several | - | - | -
ijo1366_T_ECOLI_1824_GLYC3Pt6pp | Phosphate [cytosol] + glyc3p [periplasm] → Phosphate [periplasm] + Glycerol-3-phosphate [cytosol] | several | - | - | -
ijo1366_T_ECOLI_1976_NH4tex | nh4 [extracellular space] ⇌ nh4 [periplasm] | several | - | - | -
ijo1366_T_ECOLI_1730_FALDtex | fald [extracellular space] ⇌ fald [periplasm] | several | - | - | -
ijo1366_T_ECOLI_1731_FALDtpp | fald [periplasm] ⇌ Formaldehyde [cytosol] | several | - | - | -
ijo1366_T_ECOLI_2016_PSERtex | pser-L [extracellular space] ⇌ pser-L [periplasm] | several | - | - | -
ijo1366_T_ECOLI_1936_MALtex | mal-L [extracellular space] ⇌ mal-L [periplasm] | several | - | - | -
ijo1366_T_ECOLI_1376_MALt2_3pp | 3 H+ [periplasm] + mal-L [periplasm] → 3 H+ [cytosol] + L-Malate [cytosol] | several | - | - | -
ijo1366_MALt3pp: L-malate transport out via proton antiport (periplasm) | H+ [periplasm] + L-Malate [cytosol] → H+ [cytosol] + mal-L [periplasm] | several | - | - | -
ijo1366_T_ECOLI_1368_MALt2_2pp | 2 H+ [periplasm] + mal-L [periplasm] → 2 H+ [cytosol] + L-Malate [cytosol] | several | - | - | -
ijo1366_T_ECOLI_1650_CBL1tonex | H+ [periplasm] + cbl1 [extracellular space] → H+ [cytosol] + cbl1 [periplasm] | several | - | - | -
ijo1366_T_ECOLI_1525_CBL1abcpp | H2O [cytosol] + ATP [cytosol] + cbl1 [periplasm] → ADP [cytosol] + Phosphate [cytosol] + H+ [cytosol] + cbl1 [cytosol] | several | - | - | -
ijo1366_T_ECOLI_1687_CYStex | cys-L [extracellular space] ⇌ cys-L [periplasm] | several | - | - | -
ijo1366_T_ECOLI_1549_CYSabcpp | H2O [cytosol] + ATP [cytosol] + cys-L [periplasm] → ADP [cytosol] + Phosphate [cytosol] + H+ [cytosol] + L-Cysteine [cytosol] | several | - | - | -
ijo1366_T_ECOLI_1548_CYSabc2pp | H2O [cytosol] + ATP [cytosol] + L-Cysteine [cytosol] → ADP [cytosol] + Phosphate [cytosol] + H+ [cytosol] + cys-L [periplasm] | several | - | - | -
ijo1366_T_ECOLI_1686_CYStpp | L-Cysteine [cytosol] → cys-L [periplasm] | several | - | - | -
T_ECOLI_1739_FE3HOXUtex | H+ [periplasm] + fe3hox-un [cytosol] → H+ [cytosol] + fe3hox-un [periplasm] | several | - | - | -
T_ECOLI_1740_FE3HOXUtpp | H+ [periplasm] + fe3hox-un [periplasm] → H+ [cytosol] + fe3hox-un [extracellular space] | several | - | - | -
ijo1366_FE3HOXUtpp: Fe(III)hydroxamate unloaded secretion (extracellular) | H+ [periplasm] + fe3hox-un [periplasm] → H+ [cytosol] + fe3hox-un [extracellular space] | several | - | - | -
ijo1366_T_ECOLI_1779_GALCTtex | galct-D [extracellular space] ⇌ galct-D [periplasm] | several | - | - | -
ijo1366_T_ECOLI_1780_GALCTt2rpp | H+ [periplasm] + galct-D [periplasm] ⇌ H+ [cytosol] + galct-D [cytosol] | several | - | - | -
ijo1366_T_ECOLI_1685_CYSDtex | cys-D [extracellular space] ⇌ D-Cysteine [periplasm] | several | - | - | -
ijo1366_T_ECOLI_1547_CYSDabcpp | H2O [cytosol] + ATP [cytosol] + D-Cysteine [periplasm] → ADP [cytosol] + Phosphate [cytosol] + H+ [cytosol] + D-Cysteine [cytosol] | several | - | - | -
ijo1366_T_ECOLI_1828_GMPtex | gmp [extracellular space] ⇌ gmp [periplasm] | several | - | - | -
ijo1366_T_ECOLI_1775_GALBDtex | gal-bD [extracellular space] ⇌ gal-bD [periplasm] | several | - | - | -
ijo1366_T_ECOLI_1604_PE120abcpp | H2O [cytosol] + ATP [cytosol] + Phosphatidylethanolamine (didodecanoyl, n-C12:0) [cytosol] → ADP [cytosol] + Phosphate [cytosol] + H+ [cytosol] + pe120 [periplasm] | several | - | - | -
ijo1366_T_ECOLI_1662_CO2tpp | co2 [periplasm] ⇌ CO2 [cytosol] | several | - | - | -
ijo1366_T_ECOLI_2070_XMPtex | xmp [extracellular space] ⇌ xmp [periplasm] | several | - | - | -
ijo1366_T_ECOLI_1387_12DGR181tipp | 12dgr181 [periplasm] → 1,2-Diacyl-sn-glycerol (dioctadec-11-enoyl, n-C18:1) [cytosol] | several | - | - | -
ijo1366_T_ECOLI_1425_2AGPA161tipp | 2hdec9eg3p [periplasm] → 2-hexadec-9-enoyl-sn-glycerol 3-phosphate [cytosol] | several | - | - | -
ijo1366_T_ECOLI_2018_PYRtex | Pyruvate [extracellular space] ⇌ pyr [periplasm] | several | - | - | -
ijo1366_T_ECOLI_2046_TRPtex | trp-L [extracellular space] ⇌ trp-L [periplasm] | several | - | - | -
ijo1366_T_ECOLI_1885_TRPt2rpp | trp-L [periplasm] + H+ [periplasm] ⇌ L-Tryptophan [cytosol] + H+ [cytosol] | several | - | - | -
ijo1366_T_ECOLI_2015_PSCLYStex | psclys [extracellular space] ⇌ psclys [periplasm] | several | - | - | -
ijo1366_T_ECOLI_1872_PSCLYSt2pp | H+ [periplasm] + psclys [periplasm] → H+ [cytosol] + Psicoselysine [cytosol] | several | - | - | -
ijo1366_T_ECOLI_1413_2AGPG141tipp | 2agpg141 [periplasm] → 2-Acyl-sn-glycero-3-phosphoglycerol (n-C14:1) [cytosol] | several | - | - | -
ijo1366_ECOLI_1497_AGM3Pt2pp_nottransport | H+ [periplasm] + anhgm3p [periplasm] → H+ [cytosol] + N-Acetyl-D-glucosamine(anhydrous)N-Acetylmuramyl-tripeptide [cytosol] | several | - | - | -
ijo1366_T_ECOLI_1390_12PPDStex | 12ppd-S [extracellular space] ⇌ 12ppd-S [periplasm] | several | - | - | -
ijo1366_T_ECOLI_1391_12PPDStpp | 12ppd-S [periplasm] ⇌ 12ppd-S [cytosol] | several | - | - | -
ijo1366_T_ECOLI_2023_DSERtex | ser-D [extracellular space] ⇌ ser-D [periplasm] | several | - | - | -
ijo1366_T_ECOLI_1876_DSERt2pp | H+ [periplasm] + ser-D [periplasm] → H+ [cytosol] + ser-D [cytosol] | several | - | - | -
ijo1366_T_ECOLI_1622_PGP161abcpp | H2O [cytosol] + ATP [cytosol] + Phosphatidylglycerophosphate (dihexadec-9-enoyl, n-C16:1) [cytosol] → ADP [cytosol] + Phosphate [cytosol] + H+ [cytosol] + pgp161 [periplasm] | several | - | - | -
ijo1366_T_ECOLI_1776_GALtex | gal [extracellular space] ⇌ gal [periplasm] | several | - | - | -
ijo1366_T_ECOLI_1564_GALabcpp | H2O [cytosol] + ATP [cytosol] + gal [periplasm] → ADP [cytosol] + Phosphate [cytosol] + H+ [cytosol] + gal [cytosol] | several | - | - | -
ijo1366_T_ECOLI_1777_GALt2pp | H+ [periplasm] + gal [periplasm] → H+ [cytosol] + gal [cytosol] | several | - | - | -
ijo1366_T_ECOLI_1433_3CMPtex | 3'-CMP [extracellular space] ⇌ 3cmp [periplasm] | several | - | - | -
ijo1366_T_ECOLI_1655_CHLtex | chol [extracellular space] ⇌ chol [periplasm] | several | - | - | -
ijo1366_T_ECOLI_1528_CHLabcpp | H2O [cytosol] + ATP [cytosol] + chol [periplasm] → ADP [cytosol] + Phosphate [cytosol] + H+ [cytosol] + chol [cytosol] | several | - | - | -
ijo1366_T_ECOLI_1656_CHLt2pp | H+ [periplasm] + chol [periplasm] → H+ [cytosol] + chol [cytosol] | several | - | - | -
ijo1366_T_ECOLI_1927_4PEPTtex | LalaDgluMdapDala [extracellular space] ⇌ LalaDgluMdapDala [periplasm] | several | - | - | -
ijo1366_ECOLI_1928_4PEPTabcpp_nottransport | H2O [cytosol] + ATP [cytosol] + LalaDgluMdapDala [periplasm] → ADP [cytosol] + Phosphate [cytosol] + H+ [cytosol] + L-alanine-D-glutamate-meso-2,6-diaminoheptanedioate-D-alanine [cytosol] | several | - | - | -
ijo1366_T_ECOLI_1453_ACGALtex | acgal [extracellular space] ⇌ acgal [periplasm] | several | - | - | -
ijo1366_T_ECOLI_1978_NI2tex | ni2 [extracellular space] ⇌ ni2 [periplasm] | several | - | - | -
ijo1366_T_ECOLI_1595_NI2uabcpp | H2O [cytosol] + ATP [cytosol] + ni2 [periplasm] → ADP [cytosol] + Phosphate [cytosol] + H+ [cytosol] + ni2 [cytosol] | several | - | - | -
ijo1366_T_ECOLI_1594_NI2abcpp | H2O [cytosol] + ATP [cytosol] + ni2 [cytosol] → ADP [cytosol] + Phosphate [cytosol] + H+ [cytosol] + ni2 [periplasm] | several | - | - | -
ijo1366_T_ECOLI_1979_NI2tpp | ni2 [periplasm] → ni2 [cytosol] | several | - | - | -
ijo1366_T_ECOLI_1865_NI2t3pp | H+ [periplasm] + ni2 [cytosol] → H+ [cytosol] + ni2 [periplasm] | several | - | - | -
ijo1366_T_ECOLI_1726_ETOHtex | etoh [extracellular space] ⇌ etoh [periplasm] | several | - | - | -
T_ECOLI_1727_ETOHt2rpp | H+ [periplasm] + etoh [periplasm] ⇌ H+ [cytosol] + etoh [cytosol] | several | - | - | -
ijo1366_ETOHtrpp: Ethanol reversible transport via diffusion (periplasm) | etoh [periplasm] ⇌ etoh [cytosol] | several | - | - | -
ijo1366_T_ECOLI_1398_23CGMPtex | 23cgmp [extracellular space] ⇌ 23cgmp [periplasm] | several | - | - | -
ijo1366_T_ECOLI_1597_PA120abcpp | H2O [cytosol] + ATP [cytosol] + 1,2-didodecanoyl-sn-glycerol 3-phosphate [cytosol] → ADP [cytosol] + Phosphate [cytosol] + H+ [cytosol] + pa120 [periplasm] | several | - | - | -
T_ECOLI_1115_DM_OXAM | oxam [cytosol] → oxam [extracellular space] | several | - | - | -
ijo1366_T_ECOLI_1612_PG140abcpp | H2O [cytosol] + ATP [cytosol] + Phosphatidylglycerol (ditetradecanoyl, n-C14:0) [cytosol] → ADP [cytosol] + Phosphate [cytosol] + H+ [cytosol] + pg140 [periplasm] | several | - | - | -
ijo1366_T_ECOLI_1458_ACMANAtex | acmana [extracellular space] ⇌ acmana [periplasm] | several | - | - | -
ijo1366_T_ECOLI_1459_ACMANAptspp | Phosphoenolpyruvate [cytosol] + acmana [periplasm] → Pyruvate [cytosol] + acmanap [cytosol] | several | - | - | -
ijo1366_T_ECOLI_1419_DDGLCNtex | 2ddglcn [extracellular space] ⇌ 2ddglcn [periplasm] | several | - | - | -
ijo1366_T_ECOLI_1420_DDGLCNt2rpp | H+ [periplasm] + 2ddglcn [periplasm] ⇌ H+ [cytosol] + 2ddglcn [cytosol] | several | - | - | -
ijo1366_T_ECOLI_1773_G6Ptex | g6p [extracellular space] ⇌ g6p [periplasm] | several | - | - | -
ijo1366_T_ECOLI_1774_G6Pt6_2pp | 2 Phosphate [cytosol] + g6p [periplasm] → 2 Phosphate [periplasm] + D-glucose-6-phosphate [cytosol] | several | - | - | -
ijo1366_T_ECOLI_1617_PG181abcpp | H2O [cytosol] + ATP [cytosol] + Phosphatidylglycerol (dioctadec-11-enoyl, n-C18:1) [cytosol] → ADP [cytosol] + Phosphate [cytosol] + H+ [cytosol] + pg181 [periplasm] | several | - | - | -
ijo1366_T_ECOLI_1990_O2tex | o2 [extracellular space] ⇌ O2 [periplasm] | several | - | - | -
ijo1366_T_ECOLI_1682_CYANtex | cyan [extracellular space] ⇌ cyan [periplasm] | several | - | - | -
ijo1366_T_ECOLI_1911_HYXNtex | hxan [extracellular space] ⇌ hxan [periplasm] | several | - | - | -
ijo1366_T_ECOLI_1912_HYXNtpp | hxan [periplasm] ⇌ HYXN [cytosol] | several | - | - | -
ijo1366_T_ECOLI_1451_ACALDtex | Acetaldehyde [extracellular space] ⇌ acald [periplasm] | several | - | - | -
ijo1366_T_ECOLI_1452_ACALDtpp | acald [periplasm] ⇌ Acetaldehyde [cytosol] | several | - | - | -
ijo1366_T_ECOLI_1606_PE141abcpp | H2O [cytosol] + ATP [cytosol] + Phosphatidylethanolamine (ditetradec-7-enoyl, n-C14:1) [cytosol] → ADP [cytosol] + Phosphate [cytosol] + H+ [cytosol] + pe141 [periplasm] | several | - | - | -
ijo1366_T_ECOLI_1683_CYNTtex | cynt [extracellular space] ⇌ cynt [periplasm] | several | - | - | -
ijo1366_T_ECOLI_1684_CYNTt2pp | H+ [periplasm] + cynt [periplasm] → H+ [cytosol] + cynt [cytosol] | several | - | - | -
ijo1366_T_ECOLI_1437_HPPPNtex | 3hpppn [extracellular space] ⇌ 3hpppn [periplasm] | several | - | - | -
ijo1366_T_ECOLI_1438_HPPPNt2rpp | 3hpppn [periplasm] + H+ [periplasm] ⇌ 3-(3-hydroxy-phenyl)propionate [cytosol] + H+ [cytosol] | several | - | - | -
ijo1366_T_ECOLI_1841_HOMt2pp | H+ [periplasm] + hom-L [cytosol] → H+ [cytosol] + hom-L [periplasm] | several | - | - | -
ijo1366_T_ECOLI_1909_HOMtex | hom-L [extracellular space] ⇌ hom-L [periplasm] | several | - | - | -
ijo1366_T_ECOLI_1757_FRULYStex | frulys [extracellular space] ⇌ frulys [periplasm] | several | - | - | -
ijo1366_T_ECOLI_1758_FRULYSt2pp | H+ [periplasm] + frulys [periplasm] → H+ [cytosol] + Fructoselysine [cytosol] | several | - | - | -
ijo1366_T_ECOLI_1787_GALURtex | galur [extracellular space] ⇌ galur [periplasm] | several | - | - | -
ijo1366_T_ECOLI_1788_GALURt2rpp | H+ [periplasm] + galur [periplasm] ⇌ H+ [cytosol] + galur [cytosol] | several | - | - | -
ijo1366_T_ECOLI_1789_GAMtex | gam [extracellular space] ⇌ gam [periplasm] | several | - | - | -
ijo1366_T_ECOLI_1790_GAMptspp | Phosphoenolpyruvate [cytosol] + gam [periplasm] → Pyruvate [cytosol] + gam6p [cytosol] | several | - | - | -
ijo1366_T_ECOLI_1804_GLCURtex | Glucuronate [extracellular space] ⇌ glcur [periplasm] | several | - | - | -
ijo1366_T_ECOLI_1805_GLCURt2rpp | H+ [periplasm] + glcur [periplasm] ⇌ H+ [cytosol] + glcur [cytosol] | several | - | - | -
ijo1366_T_ECOLI_2028_SO3tex | so3 [extracellular space] ⇌ so3 [periplasm] | several | - | - | -
ijo1366_T_ECOLI_1908_HIStex | his-L [extracellular space] ⇌ his-L [periplasm] | several | - | - | -
ijo1366_T_ECOLI_1840_HISt2rpp | H+ [periplasm] + his-L [periplasm] ⇌ H+ [cytosol] + L-Histidine [cytosol] | several | - | - | -
ijo1366_T_ECOLI_1573_HISabcpp | H2O [cytosol] + ATP [cytosol] + his-L [periplasm] → ADP [cytosol] + Phosphate [cytosol] + H+ [cytosol] + L-Histidine [cytosol] | several | - | - | -
ijo1366_T_ECOLI_1626_PIuabcpp | H2O [cytosol] + ATP [cytosol] + Phosphate [periplasm] → ADP [cytosol] + 2 Phosphate [cytosol] + H+ [cytosol] | several | - | - | -
ijo1366_T_ECOLI_1680_CU2tex | cu2 [extracellular space] ⇌ cu2 [periplasm] | several | - | - | -
ijo1366_T_ECOLI_1681_CU2tpp | cu2 [periplasm] → cu2 [cytosol] | several | - | - | -
ijo1366_T_ECOLI_1546_CU2abcpp | H2O [cytosol] + ATP [cytosol] + cu2 [cytosol] → ADP [cytosol] + Phosphate [cytosol] + H+ [cytosol] + cu2 [periplasm] | several | - | - | -
ijo1366_T_ECOLI_1811_GLYtex | gly [extracellular space] ⇌ gly [periplasm] | several | - | - | -
ijo1366_T_ECOLI_1812_GLYt2pp | gly [periplasm] + H+ [periplasm] → Glycine [cytosol] + H+ [cytosol] | several | - | - | -
ijo1366_T_ECOLI_2071_XTSNtex | xtsn [extracellular space] ⇌ xtsn [periplasm] | several | - | - | -
ijo1366_T_ECOLI_1893_XTSNt2rpp | H+ [periplasm] + xtsn [periplasm] ⇌ H+ [cytosol] + xtsn [cytosol] | several | - | - | -
ijo1366_T_ECOLI_2067_VALtex | val-L [extracellular space] ⇌ L-Valine [periplasm] | several | - | - | -
ijo1366_T_ECOLI_1891_VALt2rpp | H+ [periplasm] + L-Valine [periplasm] ⇌ H+ [cytosol] + L-Valine [cytosol] | several | - | - | -
ijo1366_T_ECOLI_1639_VALabcpp | H2O [cytosol] + ATP [cytosol] + L-Valine [periplasm] → ADP [cytosol] + Phosphate [cytosol] + H+ [cytosol] + L-Valine [cytosol] | several | - | - | -
ijo1366_T_ECOLI_1910_HXAtex | hxa [extracellular space] ⇌ hxa [periplasm] | several | - | - | -
ijo1366_ECOLI_1533_FACOAL60t2pp_nottransport | ATP [cytosol] + CoA [cytosol] + H+ [periplasm] + hxa [periplasm] → PPi [cytosol] + AMP [cytosol] + H+ [cytosol] + hxcoa [cytosol] | several | - | - | -
ijo1366_T_ECOLI_1842_HEXt2rpp | H+ [periplasm] + hxa [periplasm] ⇌ H+ [cytosol] + hxa [cytosol] | several | - | - | -
ijo1366_T_ECOLI_1406_2AGPE141tipp | 2agpe141 [periplasm] → 2-Acyl-sn-glycero-3-phosphoethanolamine (n-C14:1) [cytosol] | several | - | - | -
ijo1366_T_ECOLI_1625_PHEMEabcpp | H2O [cytosol] + ATP [cytosol] + Heme [cytosol] → ADP [cytosol] + Phosphate [cytosol] + pheme [periplasm] + H+ [cytosol] | several | - | - | -
ijo1366_T_ECOLI_2005_PHEMEtiex | pheme [periplasm] → pheme [extracellular space] | several | - | - | -
ijo1366_T_ECOLI_1400_23DAPPAtex | 23dappa [extracellular space] ⇌ 23dappa [periplasm] | several | - | - | -
ijo1366_T_ECOLI_1401_23DAPPAt2pp | H+ [periplasm] + 23dappa [periplasm] → H+ [cytosol] + 2,3-Diaminopropionate [cytosol] | several | - | - | -
ijo1366_T_ECOLI_1924_L_LACtex | lac-L [extracellular space] ⇌ lac-L [periplasm] | several | - | - | -
ijo1366_T_ECOLI_1851_L_LACt2rpp | H+ [periplasm] + lac-L [periplasm] ⇌ H+ [cytosol] + lac-L [cytosol] | several | - | - | -
ijo1366_T_ECOLI_1744_FECRMtonex | H+ [periplasm] + fecrm [extracellular space] → H+ [cytosol] + fecrm [periplasm] | several | - | - | -